One subsystem of Path2Models BMID000000140376, a genome-scale metabolic model of Rickettsia rickettsii str. Arizona: 1 reaction and 1 gene.
The model assigns no subsystems; reactions are grouped by the KEGG pathway of their KEGG reaction, so a group may be only a fragment of its pathway. Arrows are two-way because the pipeline did not curate directions.

1. Protocatechuate:oxygen 3,4-oxidoreductase (decyclizing), EC 1.13.11.3
   2 H(+) + 3-carboxy-cis,cis-muconate(3-) <=> 3,4-dihydroxybenzoate + dioxygen  (intracellular)
   Genes: RPO_03070

Subsystem: Polycyclic aromatic hydrocarbon degradation